BiGGr 562_58460: Reactions with no subsystem (part 4 of 4)
Organism: Escherichia coli (genome 562.58460)
580 reactions and 255 genes.

- water + 1,2-dioctadec-11-enoyl-sn-glycerol 3-phosphate → 1-octadec-11-enoyl-sn-glycerol 3-phosphate + hydron + oleate in the periplasm. Phospholipase A2 (phosphatidate, n-C18:1) (periplasm), encoded by OEPKEBMM_04338.
- 1-octadec-11-enoyl-sn-glycerol 3-phosphate + water → sn-glycerol 3-phosphate(2-) + hydron + oleate in the periplasm. Lysophospholipase L1 (2-acylglycerophosphotidate, n-C18:1) (periplasm), encoded by OEPKEBMM_03243.
- water + 1,2-dioctadec-11-enoyl-sn-glycerol 3-phosphate → 1,2-di-[(11Z)-octadecenoyl]glycerol + hydrogenphosphate in the periplasm. Phosphatidate phosphatase (periplasmic, n-C18:1), encoded by OEPKEBMM_02442.
- water + Phosphatidylglycerol (dioctadec-11-enoyl, n-C18:1) → 2-Acyl-sn-glycero-3-phosphoglycerol (n-C18:1) + hydron + oleate in the periplasm. Phospholipase A1 (phosphatidylglycerol, n-C18:1) (periplasm), encoded by OEPKEBMM_04338.
- water + Phosphatidylglycerol (dioctadec-11-enoyl, n-C18:1) → 1-Acyl-sn-glycero-3-phosphoglycerol (n-C18:1) + hydron + oleate in the periplasm. Phospholipase A2 (phosphatidylglycerol, n-C18:1) (periplasm), encoded by OEPKEBMM_04338.
- 1-Acyl-sn-glycero-3-phosphoglycerol (n-C18:1) + water → sn-glycero-3-phosphoglycerol(1-) + hydron + oleate in the periplasm. Lysophospholipase L1 (2-acylglycerophosphoglycerol, n-C18:1) (periplasm), encoded by OEPKEBMM_03243.
- 2 Phosphatidylglycerol (didodecanoyl, n-C12:0) ⇌ Cardiolipin (tetradodecanoyl, n-C12:0) + glycerol in the periplasm. Cardiolipin synthase (periplasmic, n-C12:0), encoded by OEPKEBMM_02969 or OEPKEBMM_02474.
- Cardiolipin (tetradodecanoyl, n-C12:0) + water → hydron + 1,2-didodecanoyl-sn-glycerol 3-phosphate + Phosphatidylglycerol (didodecanoyl, n-C12:0) in the periplasm. Cardiolipin hydrolase (periplasm, n-C12:0), no gene assigned.
- water + 1,2-didodecanoyl-sn-glycerol 3-phosphate → 1,2-dilauroyl-sn-glycerol + hydrogenphosphate in the periplasm. Phosphatidate phosphatase (periplasmic, n-C12:0), encoded by OEPKEBMM_02442.
- water + 1,2-didodecanoyl-sn-glycerol 3-phosphate → 1-lauroyl-sn-glycerol 3-phosphate(2-) + dodecanoate + hydron in the periplasm. Phospholipase A2 (phosphatidate, n-C12:0) (periplasm), encoded by OEPKEBMM_04338.
- water + 1,2-didodecanoyl-sn-glycerol 3-phosphate → 2-dodecanoyl-sn-glycerol 3-phosphate + dodecanoate in the periplasm. Phospholipase A1 (phosphatidate, n-C12:0) (periplasm), encoded by OEPKEBMM_04338.
- water + Phosphatidylglycerol (didodecanoyl, n-C12:0) → 2-Acyl-sn-glycero-3-phosphoglycerol (n-C12:0) + dodecanoate + hydron in the periplasm. Phospholipase A1 (phosphatidylglycerol, n-C12:0) (periplasm), encoded by OEPKEBMM_04338.
- water + Phosphatidylglycerol (didodecanoyl, n-C12:0) → 1-Acyl-sn-glycero-3-phosphoglycerol (n-C12:0) + dodecanoate + hydron in the periplasm. Phospholipase A2 (phosphatidylglycerol, n-C12:0) (periplasm), encoded by OEPKEBMM_04338.
- 1-Acyl-sn-glycero-3-phosphoglycerol (n-C12:0) + water → dodecanoate + sn-glycero-3-phosphoglycerol(1-) + hydron in the periplasm. Lysophospholipase L1 (2-acylglycerophosphoglycerol, n-C12:0) (periplasm), encoded by OEPKEBMM_03243.
- 2 Phosphatidylglycerol (dihexadecanoyl, n-C16:0) ⇌ Cardiolipin (tetrahexadecanoyl, n-C16:0) + glycerol in the periplasm. Cardiolipin synthase (periplasmic, n-C16:0), encoded by OEPKEBMM_02969 or OEPKEBMM_02474.
- Cardiolipin (tetrahexadecanoyl, n-C16:0) + water → hydron + 1,2-dihexadecanoyl-sn-glycerol-3-phosphate(2-) + Phosphatidylglycerol (dihexadecanoyl, n-C16:0) in the periplasm. Cardiolipin hydrolase (periplasm, n-C16:0), no gene assigned.
- Applipoprotein + Phosphatidylglycerol (dihexadecanoyl, n-C16:0) → 2-Acyl-sn-glycero-3-phosphoglycerol (n-C16:0) + Lipoprotein in the periplasm. Apolipoprotein N-acyltransferase (phosphatidylglycerol, periplasm), encoded by OEPKEBMM_02027 and OEPKEBMM_03101.
- water + Phosphatidylglycerol (dihexadecanoyl, n-C16:0) → 1-hexadecanoyl-sn-glycero-3-phospho-(1'-sn-glycerol)(1-) + hydron + hexadecanoate in the periplasm. Phospholipase A2 (phosphatidylglycerol, n-C16:0) (periplasm), encoded by OEPKEBMM_04338.
- water + Phosphatidylglycerol (dihexadecanoyl, n-C16:0) → 2-Acyl-sn-glycero-3-phosphoglycerol (n-C16:0) + hydron + hexadecanoate in the periplasm. Phospholipase A1 (phosphatidylglycerol, n-C16:0) (periplasm), encoded by OEPKEBMM_04338.
- water + 1,2-dihexadecanoyl-sn-glycerol-3-phosphate(2-) → 2-hexadecanoyl-sn-glycerol 3-phosphate + hexadecanoate in the periplasm. Phospholipase A1 (phosphatidate, n-C16:0) (periplasm), encoded by OEPKEBMM_04338.
- 2 Phosphatidylglycerol (dihexadec-9-enoyl, n-C16:1) ⇌ Cardiolipin (tetrahexadec-9-enoyl, n-C16:1) + glycerol in the periplasm. Cardiolipin synthase (periplasmic, n-C16:1), encoded by OEPKEBMM_02474 or OEPKEBMM_02969.
- Cardiolipin (tetrahexadec-9-enoyl, n-C16:1) + water → hydron + 1,2-dihexadec-9-enoyl-sn-glycerol 3-phosphate + Phosphatidylglycerol (dihexadec-9-enoyl, n-C16:1) in the periplasm. Cardiolipin hydrolase (periplasm, n-C16:1), no gene assigned.
- water + 1,2-dihexadec-9-enoyl-sn-glycerol 3-phosphate → 1,2-di-palmitoleoyl-2-sn-glycerol + hydrogenphosphate in the periplasm. Phosphatidate phosphatase (periplasmic, n-C16:1), encoded by OEPKEBMM_02442.
- water + 1,2-dihexadec-9-enoyl-sn-glycerol 3-phosphate → 1-hexadec-9-enoyl-sn-glycerol 3-phosphate + hydron + palmitoleate in the periplasm. Phospholipase A2 (phosphatidate, n-C16:1) (periplasm), encoded by OEPKEBMM_04338.
- 1-hexadec-9-enoyl-sn-glycerol 3-phosphate + water → sn-glycerol 3-phosphate(2-) + hydron + palmitoleate in the periplasm. Lysophospholipase L1 (2-acylglycerophosphotidate, n-C16:1) (periplasm), encoded by OEPKEBMM_03243.
- water + 1,2-dihexadec-9-enoyl-sn-glycerol 3-phosphate → 2-hexadec-9-enoyl-sn-glycerol 3-phosphate + palmitoleate in the periplasm. Phospholipase A1 (phosphatidate, n-C16:1) (periplasm), encoded by OEPKEBMM_04338.
- water + Phosphatidylglycerol (dihexadec-9-enoyl, n-C16:1) → 2-Acyl-sn-glycero-3-phosphoglycerol (n-C16:1) + hydron + palmitoleate in the periplasm. Phospholipase A1 (phosphatidylglycerol, n-C16:1) (periplasm), encoded by OEPKEBMM_04338.
- water + Phosphatidylglycerol (dihexadec-9-enoyl, n-C16:1) → 1-Acyl-sn-glycero-3-phosphoglycerol (n-C16:1) + hydron + palmitoleate in the periplasm. Phospholipase A2 (phosphatidylglycerol, n-C16:1) (periplasm), encoded by OEPKEBMM_04338.
- 1-Acyl-sn-glycero-3-phosphoglycerol (n-C16:1) + water → sn-glycero-3-phosphoglycerol(1-) + hydron + palmitoleate in the periplasm. Lysophospholipase L1 (2-acylglycerophosphoglycerol, n-C16:1) (periplasm), encoded by OEPKEBMM_03243.
- 2 Phosphatidylglycerol (ditetradec-7-enoyl, n-C14:1) ⇌ Cardiolipin (tetratetradec-7-enoyl, n-C14:1) + glycerol in the periplasm. Cardiolipin synthase (periplasmic, n-C14:1), encoded by OEPKEBMM_02474 or OEPKEBMM_02969.
- Cardiolipin (tetratetradec-7-enoyl, n-C14:1) + water → hydron + 1,2-ditetradec-7-enoyl-sn-glycerol 3-phosphate + Phosphatidylglycerol (ditetradec-7-enoyl, n-C14:1) in the periplasm. Cardiolipin hydrolase (periplasm, n-C14:1), no gene assigned.
- water + 1,2-ditetradec-7-enoyl-sn-glycerol 3-phosphate → 1,2-di-(7Z-tetradecenoyl)-sn-glycerol + hydrogenphosphate in the periplasm. Phosphatidate phosphatase (periplasmic, n-C14:1), encoded by OEPKEBMM_02442.
- water + 1,2-ditetradec-7-enoyl-sn-glycerol 3-phosphate → 1-tetradec-7-enoyl-sn-glycerol 3-phosphate + hydron + myristoleate in the periplasm. Phospholipase A2 (phosphatidate, n-C14:1) (periplasm), encoded by OEPKEBMM_04338.
- 1-tetradec-7-enoyl-sn-glycerol 3-phosphate + water → sn-glycerol 3-phosphate(2-) + hydron + myristoleate in the periplasm. Lysophospholipase L1 (2-acylglycerophosphotidate, n-C14:1) (periplasm), encoded by OEPKEBMM_03243.
- water + 1,2-ditetradec-7-enoyl-sn-glycerol 3-phosphate → 2-tetradec-7-enoyl-sn-glycerol 3-phosphate + myristoleate in the periplasm. Phospholipase A1 (phosphatidate, n-C14:1) (periplasm), encoded by OEPKEBMM_04338.
- water + Phosphatidylglycerol (ditetradec-7-enoyl, n-C14:1) → 2-Acyl-sn-glycero-3-phosphoglycerol (n-C14:1) + hydron + myristoleate in the periplasm. Phospholipase A1 (phosphatidylglycerol, n-C14:1) (periplasm), encoded by OEPKEBMM_04338.
- water + Phosphatidylglycerol (ditetradec-7-enoyl, n-C14:1) → 1-Acyl-sn-glycero-3-phosphoglycerol (n-C14:1) + hydron + myristoleate in the periplasm. Phospholipase A2 (phosphatidylglycerol, n-C14:1) (periplasm), encoded by OEPKEBMM_04338.
- 1-Acyl-sn-glycero-3-phosphoglycerol (n-C14:1) + water → sn-glycero-3-phosphoglycerol(1-) + hydron + myristoleate in the periplasm. Lysophospholipase L1 (2-acylglycerophosphoglycerol, n-C14:1) (periplasm), encoded by OEPKEBMM_03243.
- water + Phosphatidylglycerophosphate (ditetradec-7-enoyl, n-C14:1) → Phosphatidylglycerol (ditetradec-7-enoyl, n-C14:1) + hydrogenphosphate in the periplasm. Phosphatidylglycerol phosphate phosphatase (periplasm, n-C14:1), encoded by OEPKEBMM_03320 or OEPKEBMM_02442.
- water + Phosphatidylglycerophosphate (dihexadecanoyl, n-C16:0) → Phosphatidylglycerol (dihexadecanoyl, n-C16:0) + hydrogenphosphate in the periplasm. Phosphatidylglycerol phosphate phosphatase (periplasm, n-C16:0), encoded by OEPKEBMM_03320 or OEPKEBMM_02442.
- water + Phosphatidylglycerophosphate (dioctadecanoyl, n-C18:0) → Phosphatidylglycerol (dioctadecanoyl, n-C18:0) + hydrogenphosphate in the periplasm. Phosphatidylglycerol phosphate phosphatase (periplasm, n-C18:0), encoded by OEPKEBMM_03320 or OEPKEBMM_02442.
- 2-tetradec-7-enoyl-sn-glycerol 3-phosphate + water → sn-glycerol 3-phosphate(2-) + 2 hydron + myristoleate in the cytosol. Lysophospholipase L2 (2-acylglycerophosphotidate, n-C14:1), encoded by OEPKEBMM_04334.
- CDP-dipalmitoyl-sn-glycerol(2-) + sn-glycerol 3-phosphate(2-) → cytidine 5'-monophosphate(2-) + hydron + Phosphatidylglycerophosphate (dihexadecanoyl, n-C16:0) in the cytosol. Phosphatidylglycerol synthase (n-C16:0), encoded by OEPKEBMM_01765.
- water + Phosphatidylglycerophosphate (dihexadecanoyl, n-C16:0) → Phosphatidylglycerol (dihexadecanoyl, n-C16:0) + hydrogenphosphate in the cytosol. Phosphatidylglycerol phosphate phosphatase (n-C16:0), encoded by OEPKEBMM_03320 or OEPKEBMM_02442.
- Two linked disacharide pentapeptide murein units (uncrosslinked, middle of chain) → D-alanine + Two disacharide linked murein units, pentapeptide crosslinked tetrapeptide (A2pm->D-ala) (middle of chain) in the periplasm. Murein crosslinking transpeptidase 1A:(A2pm->D-ala) (periplasm), encoded by (OEPKEBMM_03122 and OEPKEBMM_03679 and OEPKEBMM_00349) or (OEPKEBMM_03122 and OEPKEBMM_03679 and OEPKEBMM_03619).
- water + Two disacharide linked murein units, pentapeptide crosslinked tetrapeptide (A2pm->D-ala) (middle of chain) → D-alanine + Two disacharide linked murein units, tetrapeptide corsslinked tetrapeptide (A2pm->D-ala) (middle of chain) in the periplasm. Murein D,D-carboxypeptidase (murein5px4p) (periplasm), encoded by OEPKEBMM_03125 or OEPKEBMM_00559 or OEPKEBMM_02919 or OEPKEBMM_01651 or OEPKEBMM_03362 or OEPKEBMM_01245.
- water + Two disacharide linked murein units, tetrapeptide corsslinked tetrapeptide (A2pm->D-ala) (middle of chain) → Two linked disacharide tetrapeptide murein units (uncrosslinked, middle of chain) in the periplasm. Murein D,D-endopeptidase (murein4px4p) (periplasm), encoded by OEPKEBMM_00559 or OEPKEBMM_01336 or OEPKEBMM_01525 or OEPKEBMM_02051 or OEPKEBMM_01847 or OEPKEBMM_01484 or OEPKEBMM_03362.
- Two linked disacharide tetrapeptide murein units (uncrosslinked, middle of chain) → 2 N-Acetyl-D-glucosamine(anhydrous)N-Acetylmuramyl-tetrapeptide in the periplasm. Murein lytic transglycosylase (murein4p4p) (periplasm), encoded by OEPKEBMM_00757 or OEPKEBMM_03770 or OEPKEBMM_00893 or OEPKEBMM_01005 or OEPKEBMM_02534 or OEPKEBMM_01116 or OEPKEBMM_03556 or OEPKEBMM_02620.
- N-Acetyl-D-glucosamine(anhydrous)N-Acetylmuramyl-tetrapeptide + water → L-alanine-D-glutamate-meso-2,6-diaminoheptanedioate-D-alanine + N-Acetyl-D-glucosamine(anhydrous)N-Acetylmuramic acid in the periplasm. N-Acetyl-D-glucosamine(anhydrous)N-Acetylmuramyl-tetrapeptide amidase (periplasm), encoded by OEPKEBMM_00889 or OEPKEBMM_03969 or OEPKEBMM_01240 or OEPKEBMM_02889.
- L-alanine-D-glutamate-meso-2,6-diaminoheptanedioate-D-alanine + water → L-alanine-D-glutamate-meso-2,6-diaminoheptanedioate + D-alanine in the periplasm. Tetrapeptide L,D-carboxypeptidase (periplasm), encoded by OEPKEBMM_01484.
- N-Acetyl-D-glucosamine(anhydrous)N-Acetylmuramyl-tetrapeptide + water → D-alanine + N-Acetyl-D-glucosamine(anhydrous)N-Acetylmuramyl-tripeptide in the periplasm. N-Acetyl-D-glucosamine(anhydrous)N-Acetylmuramyl-tetrapeptide L,D-carboxypeptidase (periplasmic), encoded by OEPKEBMM_01484.
- N-Acetyl-D-glucosamine(anhydrous)N-Acetylmuramyl-tripeptide + water → L-alanine-D-glutamate-meso-2,6-diaminoheptanedioate + N-Acetyl-D-glucosamine(anhydrous)N-Acetylmuramic acid in the periplasm. N-Acetyl-D-glucosamine(anhydrous)N-Acetylmuramyl-tripeptide amidase (periplasm), encoded by OEPKEBMM_03969 or OEPKEBMM_01240 or OEPKEBMM_00889 or OEPKEBMM_02889.
- water + Two linked disacharide tetrapeptide murein units (uncrosslinked, middle of chain) → D-alanine + Two linked disacharide tetrapeptide and tripeptide murein units (uncrosslinked, middle of chain) in the periplasm. Murein L,D-carboxypeptidase (murein4p4p) (periplasm), encoded by OEPKEBMM_02790 or OEPKEBMM_01686 or OEPKEBMM_02604 or OEPKEBMM_02026 or OEPKEBMM_02939.
- water + Two linked disacharide tetrapeptide and tripeptide murein units (uncrosslinked, middle of chain) → D-alanine + Two linked disacharide tripeptide murein units (uncrosslinked, middle of chain) in the periplasm. Murein L,D-carboxypeptidase (murein4p3p) (periplasm), encoded by OEPKEBMM_02604 or OEPKEBMM_02939 or OEPKEBMM_01686 or OEPKEBMM_02026 or OEPKEBMM_02790.
- Two linked disacharide tripeptide murein units (uncrosslinked, middle of chain) → 2 N-Acetyl-D-glucosamine(anhydrous)N-Acetylmuramyl-tripeptide in the periplasm. Murein lytic transglycosylase (murein3p3p) (periplasm), encoded by OEPKEBMM_03770 or OEPKEBMM_00893 or OEPKEBMM_01005 or OEPKEBMM_02534 or OEPKEBMM_00757 or OEPKEBMM_01116 or OEPKEBMM_03556 or OEPKEBMM_02620.
- Two linked disacharide tetrapeptide and tripeptide murein units (uncrosslinked, middle of chain) → N-Acetyl-D-glucosamine(anhydrous)N-Acetylmuramyl-tripeptide + N-Acetyl-D-glucosamine(anhydrous)N-Acetylmuramyl-tetrapeptide in the periplasm. Murein lytic transglycosylase (murein4p3p) (periplasm), encoded by OEPKEBMM_00757 or OEPKEBMM_03770 or OEPKEBMM_00893 or OEPKEBMM_01005 or OEPKEBMM_02534 or OEPKEBMM_01116 or OEPKEBMM_03556 or OEPKEBMM_02620.
- water + Two disacharide linked murein units, pentapeptide crosslinked tetrapeptide (A2pm->D-ala) (middle of chain) → D-alanyl-D-alanine zwitterion + Two disacharide linked murein units, tripeptide crosslinked tetrapeptide (A2pm->D-ala) (middle of chain) in the periplasm. Murein L,D-carboxypeptidase (murein5px4p) (periplasm), encoded by OEPKEBMM_02790 or OEPKEBMM_01686 or OEPKEBMM_02604 or OEPKEBMM_02026 or OEPKEBMM_02939.
- water + Two disacharide linked murein units, tripeptide crosslinked tetrapeptide (A2pm->D-ala) (middle of chain) → Two linked disacharide tetrapeptide and tripeptide murein units (uncrosslinked, middle of chain) in the periplasm. Murein D,D-endopeptidase (murein3px4p) (periplasm), encoded by OEPKEBMM_00559 or OEPKEBMM_01336 or OEPKEBMM_01525 or OEPKEBMM_02051 or OEPKEBMM_01847 or OEPKEBMM_01484 or OEPKEBMM_03362.
- water + Two disacharide linked murein units, pentapeptide crosslinked tetrapeptide (A2pm->D-ala) (middle of chain) → Two linked disacharide pentapeptide and tetrapeptide murein units (uncrosslinked, middle of chain) in the periplasm. Murein D,D-endopeptidase (murein5px4p) (periplasm), encoded by OEPKEBMM_00559 or OEPKEBMM_01336 or OEPKEBMM_01525 or OEPKEBMM_01484 or OEPKEBMM_03362 or OEPKEBMM_02051 or OEPKEBMM_01847.
- water + Two linked disacharide pentapeptide and tetrapeptide murein units (uncrosslinked, middle of chain) → D-alanine + Two linked disacharide tetrapeptide murein units (uncrosslinked, middle of chain) in the periplasm. Murein D,D-carboxypeptidase (murein5p4p) (periplasm), encoded by OEPKEBMM_03125 or OEPKEBMM_00559 or OEPKEBMM_02919 or OEPKEBMM_01651 or OEPKEBMM_01245 or OEPKEBMM_03362.
- Three linked disacharide pentapeptide murein units (uncrosslinked, middle of chain) → 2 D-alanine + Three disacharide linked murein units (pentapeptide crosslinked tetrapeptide (A2pm->D-ala) tetrapeptide corsslinked tetrapeptide (A2pm->D-ala)) (middle of chain) in the periplasm. Murein crosslinking transpeptidase 1A:(A2pm->D-ala) (periplasm), encoded by (OEPKEBMM_03122 and OEPKEBMM_03679 and OEPKEBMM_00349) or (OEPKEBMM_03122 and OEPKEBMM_03679 and OEPKEBMM_03619).
- water + Three disacharide linked murein units (pentapeptide crosslinked tetrapeptide (A2pm->D-ala) tetrapeptide corsslinked tetrapeptide (A2pm->D-ala)) (middle of chain) → D-alanine + Three disacharide linked murein units (tetrapeptide crosslinked tetrapeptide (A2pm->D-ala) & tetrapeptide corsslinked tetrapeptide (A2pm->D-ala)) (middle of chain) in the periplasm. Murein D,D-carboxypeptidase (murein5px4px4p) (periplasm), encoded by OEPKEBMM_03125 or OEPKEBMM_00559 or OEPKEBMM_02919 or OEPKEBMM_01651 or OEPKEBMM_01245 or OEPKEBMM_03362.
- water + Three disacharide linked murein units (tetrapeptide crosslinked tetrapeptide (A2pm->D-ala) & tetrapeptide corsslinked tetrapeptide (A2pm->D-ala)) (middle of chain) → Three disacharide linked murein units (tetrapeptide crosslinked tetrapeptide (A2pm->D-ala), one uncrosslinked tetrapaptide) (middle of chain) in the periplasm. Murein D,D-endopeptidase (murein4px4px4p) (periplasm), encoded by OEPKEBMM_00559 or OEPKEBMM_01336 or OEPKEBMM_01525 or OEPKEBMM_03362 or OEPKEBMM_01484 or OEPKEBMM_02051 or OEPKEBMM_01847.
- Three disacharide linked murein units (tetrapeptide crosslinked tetrapeptide (A2pm->D-ala), one uncrosslinked tetrapaptide) (middle of chain) → N-Acetyl-D-glucosamine(anhydrous)N-Acetylmuramyl-tetrapeptide + Two disacharide linked murein units, tetrapeptide corsslinked tetrapeptide (A2pm->D-ala) (middle of chain) in the periplasm. Murein lytic transglycosylase (murein4px4p4p) (periplasm), encoded by OEPKEBMM_03770 or OEPKEBMM_00893 or OEPKEBMM_01005 or OEPKEBMM_02534 or OEPKEBMM_00757 or OEPKEBMM_01116 or OEPKEBMM_03556 or OEPKEBMM_02620.
- Two linked disacharide pentapeptide murein units (uncrosslinked, middle of chain) → D-alanyl-D-alanine zwitterion + Two disacharide linked murein units, pentapeptide corsslinked tripeptide (A2pm->A2pm) (middle of chain) in the periplasm. Murein crosslinking transpeptidase 1B:(A2pm->A2pm) (periplasm), encoded by OEPKEBMM_02026 or OEPKEBMM_02790.
- water + Two disacharide linked murein units, pentapeptide corsslinked tripeptide (A2pm->A2pm) (middle of chain) → D-alanyl-D-alanine zwitterion + Two disacharide linked murein units, tripeptide crosslinked tripeptide (A2pm->A2pm) (middle of chain) in the periplasm. Murein L,D-carboxypeptidase (murein5px3p) (periplasm), encoded by OEPKEBMM_02790 or OEPKEBMM_01686 or OEPKEBMM_02604 or OEPKEBMM_02026 or OEPKEBMM_02939.
- water + Two disacharide linked murein units, tripeptide crosslinked tripeptide (A2pm->A2pm) (middle of chain) → Two linked disacharide tripeptide murein units (uncrosslinked, middle of chain) in the periplasm. Murein L,D-endopeptidase (murein3px3p) (periplasm), encoded by OEPKEBMM_01336.
- water + Two disacharide linked murein units, pentapeptide corsslinked tripeptide (A2pm->A2pm) (middle of chain) → Two linked disacharide pentapeptide and tripeptide murein units (uncrosslinked, middle of chain) in the periplasm. Murein L,D-endopeptidase (murein5px3p) (periplasm), encoded by OEPKEBMM_01336.
- water + Two linked disacharide pentapeptide and tripeptide murein units (uncrosslinked, middle of chain) → D-alanine + Two linked disacharide tetrapeptide and tripeptide murein units (uncrosslinked, middle of chain) in the periplasm. Murein D,D-carboxypeptidase (murein5p3p) (periplasm), encoded by OEPKEBMM_03125 or OEPKEBMM_00559 or OEPKEBMM_02919 or OEPKEBMM_01651 or OEPKEBMM_01245 or OEPKEBMM_03362.
- Protein disulfide isomerase II (oxidized) + 2 glutathionate(1-) → Protein disulfide isomerase II (reduced) + glutathione disulfide(2-) in the periplasm. DsbC:glutathione thiotransferase, encoded by OEPKEBMM_00824.
- Periplasmic disulfide isomerase/thiol-disulphide oxidase (oxidized) + 2 glutathionate(1-) → Periplasmic disulfide isomerase/thiol-disulphide oxidase (reduced) + glutathione disulfide(2-) in the periplasm. DsbG:glutathione thiotransferase, encoded by OEPKEBMM_03152.
- water + Phosphatidylethanolamine (ditetradec-7-enoyl, n-C14:1) → 1-Acyl-sn-glycero-3-phosphoethanolamine (n-C14:1) + hydron + myristoleate in the periplasm. Phospholipase A2 (phosphatidylethanolamine, n-C14:1) (periplasm), encoded by OEPKEBMM_04338.
- 1-Acyl-sn-glycero-3-phosphoethanolamine (n-C14:1) + water → glycerophosphatidylethanolamine + hydron + myristoleate in the periplasm. Lysophospholipase L1 (2-acylglycerophosphoethanolamine, n-C14:1) (periplasm), encoded by OEPKEBMM_03243.
- water + Phosphatidylethanolamine (dioctadec-11-enoyl, n-C18:1) → 1-Acyl-sn-glycero-3-phosphoethanolamine (n-C18:1) + hydron + oleate in the periplasm. Phospholipase A2 (phosphatidylethanolamine, n-C18:1) (periplasm), encoded by OEPKEBMM_04338.
- 1-Acyl-sn-glycero-3-phosphoethanolamine (n-C18:1) + water → glycerophosphatidylethanolamine + hydron + oleate in the periplasm. Lysophospholipase L1 (2-acylglycerophosphoethanolamine, n-C18:1) (periplasm), encoded by OEPKEBMM_03243.
- water + Phosphatidylethanolamine (ditetradecanoyl, n-C14:0) → 1-myristoyl-sn-glycero-3-phosphoethanolamine zwitterion + hydron + tetradecanoate in the periplasm. Phospholipase A2 (phosphatidylethanolamine, n-C14:0) (periplasm), encoded by OEPKEBMM_04338.
- water + Two linked disacharide pentapeptide murein units (uncrosslinked, middle of chain) → D-alanine + Two linked disacharide pentapeptide and tetrapeptide murein units (uncrosslinked, middle of chain) in the periplasm. Murein D,D-carboxypeptidase (murein5p5p) (periplasm), encoded by OEPKEBMM_03125 or OEPKEBMM_00559 or OEPKEBMM_02919 or OEPKEBMM_01651 or OEPKEBMM_01245 or OEPKEBMM_03362.
- N-Acetyl-D-glucosamine(anhydrous)N-Acetylmuramyl-tetrapeptide + water → N-acetyl-D-glucosamine + 1,6-anhydrous-N-Acetylmuramyl-tetrapeptide in the cytosol. N-Acetyl-D-glucosamine(anhydrous)N-Acetylmuramyl-tetrapeptide beta -1,4-N-acetylglucosaminidase, encoded by OEPKEBMM_02610.
- 1,6-anhydrous-N-Acetylmuramyl-tetrapeptide + water → D-alanine + 1,6-anhydrous-N-Acetylmuramyl-tripeptide in the cytosol. Anhydrous-N-Acetylmuramyl-tetrapeptide L,D-carboxypeptidase, encoded by OEPKEBMM_02535.
- 1,6-anhydrous-N-Acetylmuramyl-tetrapeptide + water → L-alanine-D-glutamate-meso-2,6-diaminoheptanedioate-D-alanine + 1,6-anhydro-N-acetyl-beta-muramate in the cytosol. Anhydrous-N-Acetylmuramyl-tetrapeptide amidase, encoded by OEPKEBMM_03654.
- water + Two linked disacharide pentapeptide murein units (uncrosslinked, middle of chain) → D-alanyl-D-alanine zwitterion + Two linked disacharide pentapeptide and tripeptide murein units (uncrosslinked, middle of chain) in the periplasm. Murein L,D-carboxypeptidase (murein5p5p) (periplasm), encoded by OEPKEBMM_02604 or OEPKEBMM_02026 or OEPKEBMM_02939 or OEPKEBMM_02790 or OEPKEBMM_01686.
- water + Phosphatidylglycerophosphate (didodecanoyl, n-C12:0) → Phosphatidylglycerol (didodecanoyl, n-C12:0) + hydrogenphosphate in the periplasm. Phosphatidylglycerol phosphate phosphatase (periplasm, n-C14:0), encoded by OEPKEBMM_03320 or OEPKEBMM_02442.
- water + Phosphatidylglycerophosphate (dioctadec-11-enoyl, n-C18:1) → Phosphatidylglycerol (dioctadec-11-enoyl, n-C18:1) + hydrogenphosphate in the periplasm. Phosphatidylglycerol phosphate phosphatase (periplasm, n-C18:1), encoded by OEPKEBMM_03320 or OEPKEBMM_02442.
- 2-Acyl-sn-glycero-3-phosphoglycerol (n-C14:0) + water → sn-glycero-3-phosphoglycerol(1-) + hydron + tetradecanoate in the cytosol. Lysophospholipase L2 (2-acylglycerophosphoglycerol, n-C14:0), encoded by OEPKEBMM_04334.
- 2-Acyl-sn-glycero-3-phosphoglycerol (n-C16:0) + water → sn-glycero-3-phosphoglycerol(1-) + hydron + hexadecanoate in the cytosol. Lysophospholipase L2 (2-acylglycerophosphoglycerol, n-C16:0), encoded by OEPKEBMM_04334.
- 2-Acyl-sn-glycero-3-phosphoglycerol (n-C12:0) + water → dodecanoate + sn-glycero-3-phosphoglycerol(1-) + hydron in the cytosol. Lysophospholipase L2 (2-acylglycerophosphoglycerol, n-C12:0), encoded by OEPKEBMM_04334.
- (Kdo)2-lipid A(6-) (E. coli) + Phosphatidylethanolamine (dihexadec-9enoyl, n-C16:1) → 1,2-di-palmitoleoyl-2-sn-glycerol + Phosphoethanolamine KDO(2)-lipid (A) in the periplasm. Phosphoethanolamine transferase (c-C16:1), encoded by OEPKEBMM_00166.
- CDP-dipalmitoyl-sn-glycerol(2-) + L-serine → cytidine 5'-monophosphate(2-) + hydron + Phosphatidylserine (dihexadecanoyl, n-C16:0) in the cytosol. Phosphatidylserine syntase (n-C16:0), encoded by OEPKEBMM_01089.
- water + Phosphatidylglycerophosphate (dihexadec-9-enoyl, n-C16:1) → Phosphatidylglycerol (dihexadec-9-enoyl, n-C16:1) + hydrogenphosphate in the periplasm. Phosphatidylglycerol phosphate phosphatase (periplasm, n-C16:1), encoded by OEPKEBMM_03320 or OEPKEBMM_02442.
- water + Phosphatidylethanolamine (ditetradec-7-enoyl, n-C14:1) → 2-Acyl-sn-glycero-3-phosphoethanolamine (n-C14:1) + hydron + myristoleate in the periplasm. Phospholipase A1 (phosphatidylethanolamine, n-C14:1) (periplasm), encoded by OEPKEBMM_04338.
- 2-Acyl-sn-glycero-3-phosphoethanolamine (n-C12:0) + water → dodecanoate + glycerophosphatidylethanolamine + hydron in the cytosol. Lysophospholipase L2 (2-acylglycerophosphoethanolamine, n-C12:0), encoded by OEPKEBMM_04334.
- water + Phosphatidylethanolamine (didodecanoyl, n-C12:0) → PE(12:0/0:0) + dodecanoate + hydron in the periplasm. Phospholipase A2 (phosphatidylethanolamine, n-C12:0) (periplasm), encoded by OEPKEBMM_04338.
- 2-dodecanoyl-sn-glycerol 3-phosphate + water → dodecanoate + sn-glycerol 3-phosphate(2-) + 2 hydron in the cytosol. Lysophospholipase L2 (2-acylglycerophosphotidate, n-C12:0), encoded by OEPKEBMM_04334.
- water + Phosphatidylethanolamine (dihexadec-9enoyl, n-C16:1) → 1-Acyl-sn-glycero-3-phosphoethanolamine (n-C16:1) + hydron + palmitoleate in the periplasm. Phospholipase A2 (phosphatidylethanolamine, n-C16:1) (periplasm), encoded by OEPKEBMM_04338.
- 1-Acyl-sn-glycero-3-phosphoethanolamine (n-C16:1) + water → glycerophosphatidylethanolamine + hydron + palmitoleate in the periplasm. Lysophospholipase L1 (2-acylglycerophosphoethanolamine, n-C16:1) (periplasm), encoded by OEPKEBMM_03243.
- 2-tetradecanoyl-sn-glycerol 3-phosphate + water → sn-glycerol 3-phosphate(2-) + 2 hydron + tetradecanoate in the cytosol. Lysophospholipase L2 (2-acylglycerophosphotidate, n-C14:0), encoded by OEPKEBMM_04334.
- 2-hexadecanoyl-sn-glycerol 3-phosphate + water → sn-glycerol 3-phosphate(2-) + 2 hydron + hexadecanoate in the cytosol. Lysophospholipase L2 (2-acylglycerophosphotidate, n-C16:0), encoded by OEPKEBMM_04334.
- 2-hexadec-9-enoyl-sn-glycerol 3-phosphate + water → sn-glycerol 3-phosphate(2-) + 2 hydron + palmitoleate in the cytosol. Lysophospholipase L2 (2-acylglycerophosphotidate, n-C16:1), encoded by OEPKEBMM_04334.
- 2-octadecanoyl-sn-glycerol 3-phosphate + water → sn-glycerol 3-phosphate(2-) + 2 hydron + octadecanoate in the cytosol. Lysophospholipase L2 (2-acylglycerophosphotidate, n-C18:0), encoded by OEPKEBMM_04334.
- 2-octadec-11-enoyl-sn-glycerol 3-phosphate + water → sn-glycerol 3-phosphate(2-) + 2 hydron + oleate in the cytosol. Lysophospholipase L2 (2-acylglycerophosphotidate, n-C18:1), encoded by OEPKEBMM_04334.
- GTP(4-) + water → Cyclic pyranopterin monophosphate + diphosphate(3-) in the cytosol. Cyclic pyranopterin monophosphate synthase, encoded by OEPKEBMM_02977 and OEPKEBMM_02979.
- ATP(4-) + (R)-lipoic acid → Lipoyl-AMP + diphosphate(3-) in the cytosol. Lipoate-ATP adenylate transferase, encoded by OEPKEBMM_03777.
- Lipoyl-AMP → adenosine 5'-monophosphate(2-) + Lipoate (protein bound) in the cytosol. Lipoyl-adenylate protein ligase, encoded by OEPKEBMM_03777.
- water + 1-O-methyl-Beta-D-glucuronate → D-glucopyranuronate + methanol in the cytosol. 1-O-Methyl-Beta-D-glucuronidase, encoded by OEPKEBMM_02090.
- Fe-enterobactin + water → 2-3-dihydroxybenzoylserine trimer-Fe-III in the cytosol. Enterochelin Esterase (Fe containing), encoded by OEPKEBMM_03173.
- 2 2-3-dihydroxybenzoylserine trimer-Fe-III + NADPH(4-) → 2 2-3-dihydroxybenzoylserine trimer + 2 iron(2+) + 3 hydron + NADP(3-) in the cytosol. Fe(III)-(2,3-dihydroxybenzoylserine)3 reductase via NADPH, encoded by OEPKEBMM_00654.
- (S)-S-adenosyl-L-methionine + tellurite → S-adenosyl-L-homocysteine zwitterion + methanetelluronate(1-) in the cytosol. tellurite methyltransferase, encoded by OEPKEBMM_02322.
- (2S)-2-hydroxy-3,4-diketopentyl phosphate(2-) → 3-hydroxy-5-phosphonooxypentane-2,4-dione in the cytosol. Phospho-AI-2 isomerase, encoded by OEPKEBMM_02209.
- water + Isoprimeverose → D-glucopyranose + D-xylopyranose in the cytosol. ?-D-xyloside xylohydrolase, encoded by OEPKEBMM_00057.
- (Kdo)2-lipid A(6-) (E. coli) + Phosphatidylethanolamine (dioctadec-11-enoyl, n-C18:1) → 1,2-di-[(11Z)-octadecenoyl]glycerol + Phosphoethanolamine KDO(2)-lipid (A) in the periplasm. Phosphoethanolamine transferase (c-C16:1), encoded by OEPKEBMM_00166.
- FMN + water → hydrogenphosphate + riboflavin in the periplasm. Acid phosphatase (FMN), encoded by OEPKEBMM_03354.
- 2-hydroxycyclohepta-1,4,6-triene-1-carboxyl-CoA + water → 2-hydroxycyclohepta-1,4,6-triene-1-carboxylate + coenzyme A(4-) in the cytosol. 2-hydroxycyclohepta-1,4,6-triene-1-carboxyl-CoA thioesterase, encoded by OEPKEBMM_02346.
- Ecoli_panGEMs__C16463 + water → pGpG(3-) in the cytosol. cyclic bis(3'->5')diguanylate 3'-guanylylhydrolase, encoded by OEPKEBMM_01891 and OEPKEBMM_02925 and OEPKEBMM_01483 and OEPKEBMM_01277 and OEPKEBMM_00184 and OEPKEBMM_04077 and OEPKEBMM_04078 and OEPKEBMM_03282 and OEPKEBMM_02560.
- Ecoli_panGEMs__C11478 + (S)-S-adenosyl-L-methionine → Ecoli_panGEMs__C04728 + S-adenosyl-L-homocysteine zwitterion in the cytosol. S-adenosyl-L-methionine:tRNA 5-(aminomethyl)-2-thiouridylate N-methyltransferase, encoded by OEPKEBMM_01340.
- Ecoli_panGEMs__cph4 → 7-carboxylato-7-deazaguanine + Ecoli_panGEMs__nh4 in the cytosol. 6-carboxy-5,6,7,8-tetrahydropterin ammonia-lyase, encoded by OEPKEBMM_00929.
- Ecoli_panGEMs__acoa + L-glutamine → Ecoli_panGEMs__C02716 + coenzyme A(4-) in the cytosol. acyl-CoA:L-glutamine N-acyltransferase, encoded by OEPKEBMM_00862.
- Ecoli_panGEMs__C22293 + water → acetate + cytidine in the cytosol. N4-acetylcytidine amidohydrolase, encoded by OEPKEBMM_00817.
- Ecoli_panGEMs__C03798 → Ecoli_panGEMs__C03633 in the cytosol. peptidylproline cis-trans-isomerase, encoded by OEPKEBMM_00399 and OEPKEBMM_00382 and OEPKEBMM_04383 and OEPKEBMM_03924 and OEPKEBMM_03735 and OEPKEBMM_03214.
- 2 Ecoli_panGEMs__focytcc553 + Ecoli_panGEMs__h2o2 → 2 Ecoli_panGEMs__ficytc + 2 water in the cytosol. ferrocytochrome-c:hydrogen-peroxide oxidoreductase, encoded by OEPKEBMM_00195.
- Ecoli_panGEMs__C21171 + water → Ecoli_panGEMs__C08362 + Ecoli_panGEMs__C21172 in the cytosol. [Wnt]-O-(9Z)-hexadec-9-enoyl-L-serine acylhydrolase, encoded by OEPKEBMM_03948 and OEPKEBMM_03076.
- Ecoli_panGEMs__G10599 + Ecoli_panGEMs__G10618 → Ecoli_panGEMs__G00008 + Ecoli_panGEMs__G10622 in the cytosol. dolichyl beta-D-glucosyl-phosphate:alpha-D-Glc-(1->3)-alpha-D-Glc-(1->3)-alpha-D-Man-(1->2)-alpha-D-Man-(1->2)-alpha-D-Man-(1->3)-[alpha-D-Man-(1->2)-alpha-D-Man-(1->3)-[alpha-D-Man-(1->2)-alpha-D-Man-(1->6)]-alpha-D-Man-(1->6)]-beta-D-Man-(1->4)-beta-D-GlcNAc-(1->4)-alpha-D-GlcNAc-diphosphodolichol alpha-1,2-glucosyltransferase (configuration-retaining), encoded by OEPKEBMM_03374.
- Ecoli_panGEMs__cdpdag_cho + Ecoli_panGEMs__pglyc_cho → Ecoli_panGEMs__clpn_cho + cytidine 5'-monophosphate(2-) in the cytosol. CDP-diacylglycerol:phosphatidylglycerol diacylglycerolphosphotransferase (CMP-forming), encoded by OEPKEBMM_02669.
- glutathionate(1-) → Ecoli_panGEMs__5oxpro + L-cysteinylglycine zwitterion in the cytosol. glutathione gamma-glutamyl cyclotransferase (5-oxo-L-proline producing), encoded by OEPKEBMM_02504.
- Ecoli_panGEMs__C11516 + water → Ecoli_panGEMs__manglyc + hydrogenphosphate in the cytosol. 2-O-(alpha-D-mannosyl)-3-phosphoglycerate phosphohydrolase, encoded by OEPKEBMM_01725.
- iron(3+) + Ferrichrome minus Fe(III) → Ferrichrome in the extracellular space. Ferrichrome Fe(III)-loading reaction (spontaneous), spontaneous (no gene).
- aerobactinate(3-) + iron(3+) → Aerobactin in the extracellular space. Aerobactin Fe-loading reaction (spontaneous), spontaneous (no gene).
- iron(3+) + Ferroxamine minus Fe(3) → Generic ferrioxamine-Fe-III in the extracellular space. Ferroxamine Fe3-loading reaction (spontaneous), spontaneous (no gene).
- enterobactin + iron(3+) → Fe-enterobactin in the extracellular space. Enterobactin Fe(III) binding (spontaneous), spontaneous (no gene).
- iron(3+) + Fe(III)hydoxamate, unloaded → Fe(III)hydroxamate in the extracellular space. Fe(III) hydroxamate Fe-loading reaction (spontaneaous), spontaneous (no gene).
- Coprogen unloaded (no Fe(III)) + iron(3+) → Coprogen in the extracellular space. Coprogen Fe-loading reaction (spontaneaous), spontaneous (no gene).
- 2 citrate(3-) + iron(3+) → Fe(III)dicitrate in the extracellular space. Dicitrate Fe(III) binding (spontaneous), spontaneous (no gene).
- 2 O16 antigen undecaprenyl diphosphate → hydron + (O16 antigen)x2 undecaprenyl diphosphate + ditrans,polycis-undecaprenyl diphosphate(3-) in the periplasm. O16 antigen polymerase (periplasm), encoded by GAP.
- (O16 antigen)x2 undecaprenyl diphosphate + O16 antigen undecaprenyl diphosphate → hydron + (O16 antigen)x3 undecaprenyl diphosphate + ditrans,polycis-undecaprenyl diphosphate(3-) in the periplasm. O16 antigen polymerase (periplasm), encoded by GAP.
- (O16 antigen)x3 undecaprenyl diphosphate + O16 antigen undecaprenyl diphosphate → hydron + (O16 antigen)x4 undecaprenyl diphosphate + ditrans,polycis-undecaprenyl diphosphate(3-) in the periplasm. O16 antigen polymerase (periplasm), encoded by GAP.
- Core oligosaccharide lipid A + (O16 antigen)x4 undecaprenyl diphosphate → hydron + (O16 antigen)x4 core oligosaccharide lipid A + ditrans,polycis-undecaprenyl diphosphate(3-) in the periplasm. O16 anitgen (x4) ligase (periplasm), encoded by GAP.
- citrate(3-) ⇌ cis-aconitate(3-) + water in the cytosol. aconitase (half-reaction A, Citrate hydro-lyase), encoded by OEPKEBMM_03646 or OEPKEBMM_02444. Rhea 10228.
- 2 Fe-enterobactin + NADPH(4-) → 2 enterobactin + 2 iron(2+) + hydron + NADP(3-) in the cytosol. Fe-enterobactin reduction via nadph, encoded by OEPKEBMM_00654.
- 2 Fe(III)dicitrate + NADPH(4-) → 4 citrate(3-) + 2 iron(2+) + hydron + NADP(3-) in the cytosol. Ferric-dicitrate reductase via nadph, encoded by OEPKEBMM_00654.